Pathway: Viral life cycle - HIV-1 - Lactococcus lactis subsp. cremoris A76
KEGG pathway llr03250
Organism: Lactococcus lactis subsp. cremoris A76 (Prokaryotes > Bacteria > Bacilli > Lactococcus)
Projected from a reference pathway through KEGG orthologs, so not all of it need apply to this organism.
Class: Genetic Information Processing > Information processing in viruses

Genes
* llh_2135: Peptidyl-prolyl cis-trans isomerase [K03767; EC 5.2.1.8]
